Glycolysis / Gluconeogenesis in an organism or community that the file does not name
Subsystem of ArabidopsisCoreModel (ankueken/network_reduction_by_balanced_complexes), a genome-scale metabolic model of an organism or community that the file does not name. It holds 8 reactions.
The model file names no subsystems; reactions are grouped by the subsystem or pathway that their identifiers have in BiGG, VMH, KEGG or MetaCyc, so a group may be only a fragment of its pathway.

- GAP → DHAP in the chloroplast. Triose-phosphate isomerase (EC 5.3.1.1), no gene assigned.
- DHAP → GAP in the chloroplast. Triose-phosphate isomerase (EC 5.3.1.1), no gene assigned.
- F6P → G6P in the chloroplast. Glucose-6-phosphate isomerase (EC 5.3.1.9), no gene assigned.
- G6P → F6P in the chloroplast. Glucose-6-phosphate isomerase (EC 5.3.1.9), no gene assigned.
- GAP → DHAP in the cytosol. Triose-phosphate isomerase (EC 5.3.1.1), no gene assigned.
- DHAP → GAP in the cytosol. Triose-phosphate isomerase (EC 5.3.1.1), no gene assigned.
- F6P → G6P in the cytosol. Glucose-6-phosphate isomerase (EC 5.3.1.9), no gene assigned.
- G6P → F6P in the cytosol. Glucose-6-phosphate isomerase (EC 5.3.1.9), no gene assigned.